KBase model GCF_001420855.1, a genome-scale metabolic model of Bacillus thuringiensis: subsystems with one or two reactions
The model file names no subsystems; reactions are grouped by the subsystem or pathway that their identifiers have in BiGG, VMH, KEGG or MetaCyc, so a group may be only a fragment of its pathway.

Biosynthesis of siderophore group nonribosomal peptides
1. Isochorismate pyruvate-hydrolase, EC 3.3.2.1
   H2O + Isochorismate -> Pyruvate + 2,3-Dihydroxy-2,3-dihydrobenzoate  (cytosol)
   Genes: AQ980_RS15735 and AQ980_RS21455 and AQ980_RS15730 and AQ980_RS28695 and AQ980_RS08390
2. isochorismate pyruvate-lyase (salicylate-forming), EC 4.2.99.21
   Isochorismate -> Pyruvate + SALC  (cytosol)
   Genes: AQ980_RS13500

Benzoate degradation
1. (S)-3-Hydroxybutanoyl-CoA:NADP+ oxidoreductase, EC 1.1.1.157
   NADP + (S)-3-Hydroxybutyryl-CoA <-> NADPH + H+ + Acetoacetyl-CoA  (cytosol)
   Genes: AQ980_RS02555
2. 4-oxalocrotonate tautomerase, EC 5.3.2.-, 5.3.2.6
   2-Hydroxymuconate -> 4-Oxalocrotonate  (cytosol)
   Genes: AQ980_RS02350

S-adenosyl-L-methionine cycle I
1. S-ribosylhomocysteine lyase, EC 4.4.1.21
   S-Ribosylhomocysteine -> Homocysteine + 4-5-dihydroxy-2-3-pentanedione  (cytosol)
   Genes: AQ980_RS05765

glycerol-3-phosphate to cytochrome bo oxidase electron transfer
1. sn-glycerol 3-phosphate:ubiquinone-8 oxidoreductase, EC 1.1.5.3, 1.1.99.5
   Glycerol-3-phosphate + Ubiquinone-8 -> Glycerone-phosphate + Ubiquinol-8  (cytosol)
   Genes: AQ980_RS24520
2. anaerobic glycerol-3-phosphate dehydrogenase, EC 1.1.5.3, 1.1.99.5
   Glycerol-3-phosphate + 2-Demethylmenaquinone 8 -> Glycerone-phosphate + 2-Demethylmenaquinol 8  (cytosol)
   Genes: AQ980_RS24520

(aminomethyl)phosphonate degradation
1. diphosphate phosphohydrolase, EC 3.6.1.1
   H2O + PPi -> 2 Phosphate + H+  (cytosol)
   Genes: AQ980_RS15110

Methionine Metabolism
1. L-Serine hydro-lyase (adding homocysteine), EC 4.2.1.22
   L-Serine + Homocysteine <-> H2O + Cystathionine  (cytosol)
   Genes: AQ980_RS07830

Cysteine Metabolism
1. O3-acetyl-L-serine:thiosulfate 2-amino-2-carboxyethyltransferase (reducing, L-cysteine-forming), EC 2.5.1.47, 2.5.1.49
   H2S2O3 + O-Acetyl-L-serine + trdrd -> Acetate + H+ + Sulfite + L-Cysteine + trdox  (cytosol)
   Genes: AQ980_RS01380 and AQ980_RS20570

Ascorbate and aldarate metabolism
1. L-gulono-1,4-lactone:oxygen 2-oxidoreductase, EC 1.1.3.8
   O2 + L-Gulonolactone -> H2O2 + L-xylo-Hexulonolactone  (cytosol)
   Genes: AQ980_RS26470
2. rxn00449, EC 1.1.3.8
   L-Ascorbate + H+ <-> L-xylo-Hexulonolactone  (cytosol)
   Genes: AQ980_RS26470

Taurine and hypotaurine metabolism
1. ATP:acetate phosphotransferase, EC 2.7.2.1, 2.7.2.15
   ATP + Acetate <-> ADP + Acetylphosphate  (cytosol)
   Genes: AQ980_RS06590
2. acetyl-CoA:phosphate acetyltransferase, EC 2.3.1.8
   Phosphate + Acetyl-CoA <-> CoA + Acetylphosphate  (cytosol)
   Genes: AQ980_RS02305

spermine and spermidine degradation I
1. Spermidine acetyltransferase, EC 2.3.1.57
   Acetyl-CoA + Spermidine -> CoA + H+ + N1-Acetylspermidine  (cytosol)
   Genes: AQ980_RS04020

Inositol phosphate metabolism
1. 1D-myo-Inositol 1-phosphate phosphohydrolase, EC 3.1.3.25
   H2O + Inositol 1-phosphate -> Phosphate + L-Inositol  (cytosol)
   Genes: AQ980_RS09935
2. 1D-myo-Inositol 4-phosphate phosphohydrolase, EC 3.1.3.25
   H2O + Inositol 4-phosphate -> Phosphate + L-Inositol  (cytosol)
   Genes: AQ980_RS09935

Purine and Pyrimidine Biosynthesis
1. dihydroorotic acid (menaquinone-8), EC 1.3.3.1
   S-Dihydroorotate + Menaquinone 8 -> Orotate + Menaquinol 8  (cytosol)
   Genes: AQ980_RS10305 and AQ980_RS10300

Naphthalene degradation
1. rxn04712, EC 4.1.99.-
   Fumarate + 2-Methylnaphthalene -> Naphthyl-2-methyl-succinic acid  (cytosol)
   Genes: AQ980_RS13500
2. rxn04713, EC 2.8.3.-
   Succinyl-CoA + Naphthyl-2-methyl-succinic acid <-> Succinate + Naphthyl-2-methyl-succinyl-CoA  (cytosol)
   Genes: AQ980_RS18050 and AQ980_RS18045

poly(ribitol phosphate) wall teichoic acid biosynthesis I (B. subtilis)
1. UDP-N-acetyl-D-mannosamine:N-acetyl-beta-D-glucosaminyldiphosphoundecaprenol beta-1,4-N-acetylmannosaminyltransferase, EC 2.4.1.187
   UDP-N-acetyl-D-mannosamine + Undecaprenyl diphospho N-acetyl-glucosamine <-> UDP + N-Acetyl-beta-D-mannosaminyl-1,4-N-acetyl-D- glucosaminyldiphosphoundecaprenol  (cytosol)
   Genes: AQ980_RS15325 and AQ980_RS02145

Phosphonate and phosphinate metabolism
1. (2-Aminoethyl)phosphonate:pyruvate aminotransferase, EC 2.6.1.37
   Pyruvate + Ciliatine <-> L-Alanine + Phosphonoacetaldehyde  (cytosol)
   Genes: AQ980_RS22785
2. 2-Phosphonoacetaldehyde phosphonohydrolase, EC 3.11.1.1
   H2O + Phosphonoacetaldehyde -> Phosphate + H+ + Acetaldehyde  (cytosol)
   Genes: AQ980_RS22790

glycerol degradation I
1. glycerol transport in/out via diffusion reversible
   Glycerol [cytosol] <-> Glycerol [extracellular space]
   Genes: AQ980_RS24530

Teichoic acid biosynthesis
1. trans-hexaprenyltranstransferase, EC 2.5.1.-, 2.5.1.30
   Isopentenyldiphosphate + all-trans-Hexaprenyl diphosphate -> PPi + H+ + all-trans-Heptaprenyl diphosphate  (cytosol)
   Genes: AQ980_RS21880 and AQ980_RS21870

superpathway of phospholipid biosynthesis I (bacteria)
1. acyl-CoA:sn-glycerol-3-phosphate 1-O-acyltransferase, EC 2.3.1.15
   Glycerol-3-phosphate + strcoa -> CoA + 1-octadecanoyl-sn-glycerol 3-phosphate  (cytosol)
   Genes: AQ980_RS10460 and AQ980_RS11715

Carbon fixation in photosynthetic organisms
1. Sedoheptulose 1,7-bisphosphate D-glyceraldehyde-3-phosphate-lyase, EC 4.1.2.-, 4.1.2.13
   Sedoheptulose 1,7-bisphosphate <-> Glycerone-phosphate + D-Erythrose4-phosphate  (cytosol)
   Genes: AQ980_RS02595
2. D-Fructose 6-phosphate:D-glyceraldehyde-3-phosphate glycolaldehyde transferase, EC 2.2.1.1
   D-fructose-6-phosphate + Glyceraldehyde3-phosphate <-> D-Xylulose5-phosphate + D-Erythrose4-phosphate  (cytosol)
   Genes: AQ980_RS11265 and AQ980_RS12875

Peptidoglycan Metabolism
1. Undecaprenyl-diphospho-N-acetylmuramoyl-(N-acetylglucosamine)-, EC 6.3.1.2
   ATP + NH3 + Undecaprenyl-diphospho-N-acetylmuramoyl-(N-acetylglucosamine)-L-alanyl-D-glutamyl-L-lysyl-D-alanyl-D-alanine -> ADP + Phosphate + H+ + Undecaprenyl-diphospho-N-acetylmuramoyl-(N-acetylglucosamine)-L-alanyl-D-glutaminyl-L-lysyl-D-alanyl-D-alanine  (cytosol)
   Genes: AQ980_RS11195

Aminobenzoate degradation
1. Acylamide aminohydrolase, EC 3.5.1.4
   H2O + Benzamide -> NH3 + Benzoate  (cytosol)
   Genes: AQ980_RS09495
2. 4-Nitrophenyl phosphate phosphohydrolase, EC 3.1.3.1, 3.1.3.2, 3.1.3.41
   H2O + 4-Nitrophenyl phosphate -> Phosphate + PNP  (cytosol)
   Genes: AQ980_RS07965 and AQ980_RS15910

Pentose and glucuronate interconversions
1. UTP:alpha-D-glucose-1-phosphate uridylyltransferase, EC 2.7.7.9
   UTP + Glucose-1-phosphate <-> PPi + UDP-glucose  (cytosol)
   Genes: AQ980_RS05110 and AQ980_RS02910
2. L-Arabitol:NADP+ 1-oxidoreductase, EC 1.1.1.21
   NADP + L-Lyxitol <-> NADPH + H+ + L-Arabinose  (cytosol)
   Genes: AQ980_RS09180 and AQ980_RS04100 and AQ980_RS00690

Transport, periplasmatic
1. Uridine permease
   H+ [extracellular space] + Uridine [extracellular space] <-> H+ [cytosol] + Uridine [cytosol]
   Genes: AQ980_RS04145
2. cellobiose transport via PEP:Pyr PTS
   Phosphoenolpyruvate [cytosol] + CELB [extracellular space] <-> Pyruvate [cytosol] + cellobiose 6-phoshate [cytosol]
   Genes: (AQ980_RS03225 and AQ980_RS25805 and AQ980_RS03220 and AQ980_RS03205 and AQ980_RS25815 and AQ980_RS03210) or (AQ980_RS03200 and AQ980_RS03215 and AQ980_RS25810)

Lipopolysaccharide biosynthesis
1. D-glycero-beta-D-manno-heptose 1,7-bisphosphate 7-phosphohydrolase, EC 3.1.3.82
   H2O + D-Glycero-D-manno-heptose1-7-bisphosphate -> Phosphate + D-Glycero-D-manno-heptose1-phosphate  (cytosol)
   Genes: AQ980_RS18370

Lipoic acid metabolism
1. ATP:lipoate adenylyltransferase, EC 2.7.7.63
   ATP + Lipoate <-> PPi + Lipoyl-AMP  (cytosol)
   Genes: AQ980_RS24265

superoxide radicals degradation
1. Superoxide:superoxide oxidoreductase, EC 1.15.1.1
   2 H+ + 2 O2- -> O2 + H2O2  (cytosol)
   Genes: (AQ980_RS02015 and AQ980_RS08310) or AQ980_RS22095 or AQ980_RS05175

superpathway of chorismate metabolism
1. GTP 7,8-8,9-dihydrolase, EC 3.5.4.16
   H2O + GTP -> Formate + H+ + 7,8-Dihydroneopterin 3'-triphosphate  (cytosol)
   Genes: AQ980_RS21885
2. 1,4-dihydroxy-2-naphthoate octaprenyltransferase, EC 2.5.1.74
   1-4-Dihydroxy-2-naphthoate + Farnesylfarnesylgeraniol -> CO2 + PPi + 2-Demethylmenaquinol 8  (cytosol)

TCA cycle VII (acetate-producers)
1. FAD-dependent malate dehydrogenase, EC 1.1.5.4, 1.1.99.16
   L-Malate + Ubiquinone-8 -> Oxaloacetate + Ubiquinol-8  (cytosol)
   Genes: AQ980_RS15775

Tyrosine metabolism
1. 3-Hydroxyphenylacetate,NADH:oxygen oxidoreductase (3-hydroxylating), EC 1.14.13.3, 1.14.14.9
   NADH + O2 + H+ + 3-Hydroxyphenylacetate -> H2O + NAD + Homoprotocatechuate  (cytosol)
   Genes: AQ980_RS13855
2. 4-hydroxyphenylacetate,NADH:oxygen oxidoreductase (3-hydroxylating), EC 1.14.13.3, 1.14.14.9
   NADH + O2 + H+ + 4-Hydroxyphenylacetate -> H2O + NAD + Homoprotocatechuate  (cytosol)
   Genes: AQ980_RS13855

Oxidoreduction of electron transfer metabolites
1. NADH dehydrogenase (ubiquinone-8 & 3.5 protons), EC 1.6.5.3
   NADH [cytosol] + 4.5 H+ [cytosol] + Ubiquinone-8 [cytosol] <-> NAD [cytosol] + 3.5 H+ [extracellular space] + Ubiquinol-8 [cytosol]
   Genes: AQ980_RS19640 or (AQ980_RS02820 and AQ980_RS02810 and AQ980_RS02800 and AQ980_RS02805 and AQ980_RS02780 and AQ980_RS02790 and AQ980_RS02825 and AQ980_RS02775 and AQ980_RS02815 and AQ980_RS02785 and AQ980_RS02795)

rubber biosynthesis
1. Farnesyl diphosphate:Isopentenyl diphosphate farnesyl cistransferase, EC 2.5.1.-
   Isopentenyldiphosphate + Farnesyldiphosphate -> PPi + H+ + trans,trans,cis-Geranylgeranyl diphosphate  (cytosol)
   Genes: AQ980_RS10620

Alanine and Aspartate Metabolism
1. D-Amino acid dehydrogenase, EC 1.4.99.1
   H2O + FAD + H+ + D-Alanine <-> NH3 + Pyruvate + FADH2  (cytosol)
   Genes: AQ980_RS14490

formaldehyde oxidation II (glutathione-dependent)
1. S-(hydroxymethyl)glutathione:NADP+ oxidoreductase, EC 1.1.1.284
   NADP + S-(Hydroxymethyl)glutathione <-> NADPH + H+ + S-Formylglutathione  (cytosol)
   Genes: AQ980_RS16510

Glutathione metabolism
1. L-cysteinylglycine dipeptidase, EC 3.4.11.1, 3.4.11.2, 3.4.11.23
   H2O + Cys-Gly <-> Glycine + L-Cysteine  (cytosol)
   Genes: (AQ980_RS00990 and AQ980_RS02465 and AQ980_RS21600) or AQ980_RS05095 or (AQ980_RS08685 and AQ980_RS10340) or AQ980_RS17220
2. glutathione gamma-glutamylaminopeptidase, EC 2.3.2.2, 3.4.19.13
   L-Glutamate + Cys-Gly -> H2O + GSH  (cytosol)

molybdenum cofactor biosynthesis
1. ATP phosphohydrolase (molybdate-importing), EC 3.6.3.29, 3.A.1.8.-
   H2O [cytosol] + ATP [cytosol] + Molybdate [extracellular space] -> ADP [cytosol] + Phosphate [cytosol] + H+ [cytosol] + Molybdate [cytosol]
   Genes: AQ980_RS00665

heterolactic fermentation
1. rxn11040, EC 1.1.1.343, 1.1.1.44
   NAD + 6-Phospho-D-gluconate <-> NADH + CO2 + D-Ribulose5-phosphate  (cytosol)
   Genes: AQ980_RS12880 and AQ980_RS18155

ATP biosynthesis
1. F(1)-ATPase, EC 3.6.3.14, 7.1.2.2
   ADP [cytosol] + Phosphate [cytosol] + 4 H+ [extracellular space] <-> H2O [cytosol] + ATP [cytosol] + 3 H+ [cytosol]
   Genes: AQ980_RS24870 and AQ980_RS12970 and AQ980_RS02750 and AQ980_RS02755 and AQ980_RS02735 and AQ980_RS05905 and AQ980_RS02715 and AQ980_RS02745 and AQ980_RS02740

Carbohydrates and related molecules
1. 6-phospho-beta-glucosidase
   H2O + Salicin-6P -> D-glucose-6-phosphate + Saligenin  (cytosol)
   Genes: AQ980_RS03230

adenosylcobalamin biosynthesis II (aerobic)
1. S-adenosyl-L-methionine:uroporphyrinogen-III C-methyltransferase, EC 2.1.1.107
   S-Adenosyl-L-methionine + UroporphyrinogenIII <-> S-Adenosyl-homocysteine + H+ + Precorrin 1  (cytosol)
   Genes: AQ980_RS18755 and AQ980_RS22295
2. S-adenosyl-L-methionine:precorrin-1 C-methyltransferase, EC 2.1.1.107
   S-Adenosyl-L-methionine + Precorrin 1 <-> S-Adenosyl-homocysteine + Precorrin 2  (cytosol)
   Genes: AQ980_RS18755 and AQ980_RS22295

aerobic respiration I (cytochrome c)
1. dihydronicotinamide adenine dinucleotide-coenzyme Q reductase, EC 1.6.5.2, 1.6.5.3, 1.6.5.9
   NADH + H+ + Ubiquinone-8 -> NAD + Ubiquinol-8  (cytosol)
   Genes: (AQ980_RS04080 and AQ980_RS05075 and AQ980_RS04720 and AQ980_RS23165) or AQ980_RS16705
2. fumarate reductase complex (i.e. FRD, involved in anaerobic respiration, repressed in aerobic respiration), EC 1.3.5.1, 1.3.99.1
   Succinate + Ubiquinone-8 <-> Fumarate + Ubiquinol-8  (cytosol)
   Genes: AQ980_RS07195 or AQ980_RS07190 or (AQ980_RS07200 and AQ980_RS07195)

acetoin degradation
1. acetyl-CoA:acetoin O-acetyltransferase, EC 2.3.1.190
   NAD + CoA + ACTN <-> NADH + Acetyl-CoA + H+ + Acetaldehyde  (cytosol)
   Genes: AQ980_RS14810 and AQ980_RS14805 and AQ980_RS14820 and AQ980_RS14815

ophiobolin F biosynthesis
1. geranylgeranyl-diphosphate:isopentenyl-diphosphate transtransferase, EC 2.5.1.81
   Isopentenyldiphosphate + Geranylgeranyl diphosphate -> PPi + H+ + pendp  (cytosol)
   Genes: AQ980_RS21870 or AQ980_RS21880

Synthesis and degradation of ketone bodies
1. (R)-3-Hydroxybutanoate:NAD+ oxidoreductase, EC 1.1.1.30
   NAD + (R)-3-Hydroxybutanoate <-> NADH + H+ + Acetoacetate  (cytosol)
   Genes: AQ980_RS09575
2. (S)-3-hydroxy-3-methylglutaryl-CoA acetoacetate-lyase (acetyl-CoA-forming), EC 4.1.3.4
   HMG-CoA <-> Acetyl-CoA + Acetoacetate  (cytosol)
   Genes: AQ980_RS13635

enterobacterial common antigen biosynthesis
1. UDP-N-acetyl-D-glucosamine:undecaprenyl-phosphate N-acetyl-D-glucosamine phosphotransferase, EC 2.7.8.33
   UDP-N-acetylglucosamine + Undecaprenylphosphate <-> UMP + Undecaprenyl diphospho N-acetyl-glucosamine  (cytosol)
   Genes: AQ980_RS03260

Quinone Biosynthesis
1. PPTT, EC 2.5.1.-, 2.5.1.33
   Isopentenyldiphosphate + pendp -> PPi + H+ + all-trans-Hexaprenyl diphosphate  (cytosol)
   Genes: AQ980_RS21870 or AQ980_RS21880

pyruvate to cytochrome bo oxidase electron transfer
1. pyruvic (cytochrome b1) dehydrogenase, EC 1.2.2.2, 1.2.5.1
   H2O + Pyruvate + Ubiquinone-8 -> CO2 + Acetate + Ubiquinol-8  (cytosol)
   Genes: AQ980_RS17670

long-chain fatty acid activation
1. acyl-coenzyme A ligase, EC 6.2.1.3
   ATP + CoA + ocdca -> PPi + AMP + H+ + strcoa  (cytosol)
   Genes: AQ980_RS07150 and AQ980_RS24255 and AQ980_RS25410 and AQ980_RS11595 and AQ980_RS12720
2. acyl-coenzyme A ligase, EC 6.2.1.3
   ATP + CoA + Myristic acid -> PPi + AMP + H+ + Myristoyl-CoA  (cytosol)
   Genes: AQ980_RS07150 and AQ980_RS24255 and AQ980_RS25410 and AQ980_RS11595 and AQ980_RS12720

Methionine and cysteine metabolism
1. O-Succinyl-L-homoserine succinate-lyase (adding cysteine), EC 2.5.1.48
   Succinate + H+ + Cystathionine <-> L-Cysteine + O-Succinyl-L-homoserine  (cytosol)
   Genes: AQ980_RS08400

Valine, leucine, and isoleucine metabolism
1. 3-Hydroxy-2-methylpropanoate:NAD+ oxidoreductase, EC 1.1.1.31
   NAD + 3-Hydroxyisobutyrate <-> NADH + H+ + 3-Oxo-2-methylpropanoate  (cytosol)
   Genes: AQ980_RS17835 or AQ980_RS04385

Central Metabolism
1. 2-oxoglutarate synthase (rev), EC 1.2.7.3
   CO2 + H+ + Succinyl-CoA + Reducedferredoxin <-> CoA + 2-Oxoglutarate + Oxidizedferredoxin  (cytosol)
   Genes: AQ980_RS10855 or AQ980_RS10860

Carbon fixation pathways in prokaryotes
1. Succinate:(acceptor) oxidoreductase, EC 1.3.99.1
   Fumarate + FADH2 -> FAD + Succinate + H+  (cytosol)
   Genes: AQ980_RS07195 and AQ980_RS07200 and AQ980_RS07190

superpathway of cytosolic glycolysis (plants), pyruvate dehydrogenase and TCA cycle
1. 2-Oxoglutarate dehydrogenase complex, EC 1.2.1.M9, 1.2.4.2, 1.8.1.4
   NAD + CoA + 2-Oxoglutarate <-> NADH + CO2 + Succinyl-CoA  (cytosol)
   Genes: AQ980_RS23115 or AQ980_RS23120

Channel-type facilitator
1. potassium transport out via proton antiport, EC 2.A.37.-.-
   H+ [extracellular space] + K+ [cytosol] <-> H+ [cytosol] + K+ [extracellular space]
   Genes: AQ980_RS22865 or AQ980_RS09835

Styrene degradation
1. AMID5, EC 3.5.1.4
   H2O + Acrylamide -> NH3 + Acrylate  (cytosol)
   Genes: AQ980_RS09495

Nucleotide Metabolism
1. adenylate kinase (Inorganic triphosphate)
   AMP + Triphosphate <-> ADP + PPi  (cytosol)
   Genes: AQ980_RS00995

arsenic detoxification (mammals)
1. arsenite transporter via uniport
   Arsenite [cytosol] <-> Arsenite [extracellular space]
   Genes: AQ980_RS12540 and AQ980_RS05155 and AQ980_RS03150

superpathway of histidine, purine, and pyrimidine biosynthesis
1. (S)-dihydroorotate:quinone oxidoreductase, EC 1.3.3.1, 1.3.5.2
   S-Dihydroorotate + Ubiquinone-8 -> Orotate + Ubiquinol-8  (cytosol)
   Genes: AQ980_RS10305 and AQ980_RS10300

Transport, Outer Membrane Porin
1. Potassium uptake, EC 1.A.1.-.-
   K+ [extracellular space] <-> K+ [cytosol]
   Genes: AQ980_RS01820 and AQ980_RS18205

sedoheptulose bisphosphate bypass
1. ATP:Sedoheptulose 7-phosphate 1-phosphotransferase, EC 2.7.1.11
   ATP + Sedoheptulose7-phosphate <-> ADP + H+ + Sedoheptulose 1,7-bisphosphate  (cytosol)
   Genes: AQ980_RS06780

pyruvate fermentation to ethanol II
1. pyruvate carboxy-lyase (acetaldehyde-forming), EC 4.1.1.1
   Pyruvate + H+ <-> CO2 + Acetaldehyde  (cytosol)
   Genes: AQ980_RS17255

pentose phosphate pathway (oxidative branch) I
1. D-glucose-6-phosphate:NADP+ 1-oxidoreductase, EC 1.1.1.363, 1.1.1.49
   NADP + D-glucose-6-phosphate <-> NADPH + H+ + 6-phospho-D-glucono-1-5-lactone  (cytosol)
   Genes: AQ980_RS12870

Fatty acid activation
1. fatty-acid--CoA ligase (octadecenoate)
   ATP + CoA + octadecenoate -> PPi + AMP + Octadecenoyl-CoA  (cytosol)
   Genes: AQ980_RS07150 and AQ980_RS24255 and AQ980_RS25410 and AQ980_RS11595 and AQ980_RS12720

Fatty acid synthesis
1. b-ketoacyl synthetase (n-C18:1)
   15 NADPH + Acetyl-CoA + 22 H+ + 8 Malonyl-CoA -> 7 H2O + 15 NADP + 9 CoA + 8 CO2 + octadecenoate  (cytosol)

trehalose biosynthesis I
1. UDPglucose:D-glucose-6-phosphate 1-alpha-D-glucosyltransferase, EC 2.4.1.15
   UDP + Trehalose 6-phosphate -> UDP-glucose + D-glucose-6-phosphate  (cytosol)

L-lysine biosynthesis I
1. L-Aspartate-4-semialdehyde hydro-lyase (adding pyruvate and cyclizing), EC 4.2.1.52
   Pyruvate + L-Aspartate4-semialdehyde -> 2 H2O + H+ + Dihydrodipicolinate  (cytosol)